374_genome (pavan-kumar-s/community_modelling): L-methionine biosynthesis II (plants)
Organism: an organism or community that the file does not name
19 reactions and 5 genes.

- ATP + L-Homoserine → H+ + ADP + O-Phospho-L-homoserine in the cytosol. ATP:L-homoserine O-phosphotransferase (EC 2.7.1.39), encoded by NODE_1_177026_176157. KEGG R01771; MetaNetX MNXR100737.
- O-Phospho-L-homoserine + Selenocysteine → Phosphate + Selenocystathionine in the cytosol. O-phosphorylhomoserine:selenocysteine Se-(3-amino-3-carboxypropyl)transferase (EC 2.5.1.48), encoded by NODE_2_359248_357947.
- H2O + Selenocystathionine → NH3 + Pyruvate + Selenohomocysteine in the cytosol. Selenocystathionine L-homocysteine-lyase (deaminating) (EC 4.4.1.13, 4.4.1.6, 4.4.1.8), encoded by NODE_1_537906_536845 or NODE_2_208212_206974 or NODE_2_359248_357947 or NODE_3_63596_62379. KEGG R04941; MetaNetX MNXR104316.
- H2O + L-Cystine ⇌ NH3 + Pyruvate + Thiocysteine in the cytosol. L-Cystine L-Cysteine-lyase (deaminating) (EC 4.4.1.13, 4.4.1.6, 4.4.1.8), encoded by NODE_1_537906_536845 or NODE_2_208212_206974 or NODE_2_359248_357947 or NODE_3_63596_62379. KEGG R02408; MetaNetX MNXR96943.
- 5-Methyltetrahydropteroyltri-L-glutamate + Selenohomocysteine ⇌ Tetrahydropteroyltri-L-glutamate + Selenomethionine in the cytosol. 5-methyltetrahydropteroyltri-L-glutamate:L-selenohomocysteine Se-methyltransferase (EC 2.1.1.14), no gene assigned.
- Selenocysteine + O-Acetylhomoserine ⇌ H+ + Acetate + Selenocystathionine in the cytosol. O-Acetylhomoserine succinate-lyase (adding cysteine) (EC 2.5.1.48), encoded by NODE_2_359248_357947.
- O-Acetyl-L-homoserine + L-Cysteine ⇌ H+ + Acetate + Cystathionine in the cytosol. O-Acetyl-L-homoserine succinate-lyase (adding cysteine) (EC 2.5.1.48), encoded by NODE_2_359248_357947.
- H2O + Cystathionine → NH3 + Pyruvate + Homocysteine in the cytosol. Cystathionine L-homocysteine-lyase (deaminating) (EC 4.4.1.13, 4.4.1.6, 4.4.1.8), encoded by NODE_1_537906_536845 or NODE_2_208212_206974 or NODE_2_359248_357947 or NODE_3_63596_62379.
- Homocysteine + 5-Methyltetrahydropteroyltri-L-glutamate → L-Methionine + Tetrahydropteroyltri-L-glutamate in the cytosol. 5-Methyltetrahydropteroyltri-L-glutamate:L-homocysteine S-methyltransferase (EC 2.1.1.14), no gene assigned. KEGG R04405; MetaNetX MNXR101555.
- H2S + O-Succinyl-L-homoserine ⇌ Homocysteine + Succinate in the cytosol. O4-succinyl-L-homoserine:hydrogen sulfide S-(3-amino-3-carboxypropyl)transferase (EC 2.5.1.48), encoded by NODE_2_359248_357947. KEGG R01288; MetaNetX MNXR104382.
- H+ + Cystathionine + Succinate ⇌ L-Cysteine + O-Succinyl-L-homoserine in the cytosol. O-Succinyl-L-homoserine succinate-lyase (adding cysteine) (EC 2.5.1.48), encoded by NODE_2_359248_357947. KEGG R02508; MetaNetX MNXR107552.
- H2O + L-Cysteine → H+ + NH3 + Pyruvate + H2S in the cytosol. L-Cysteine hydrogen-sulfide-lyase (deaminating; pyruvate-forming) (EC 4.4.1.13, 4.4.1.6, 4.4.1.8), encoded by NODE_1_537906_536845 or NODE_2_208212_206974 or NODE_2_359248_357947 or NODE_3_63596_62379. KEGG R00782; MetaNetX MNXR96994.
- L-Cysteine + O-Succinyl-L-homoserine ⇌ H+ + Succinate + (2R)-2-azaniumyl-4-{[(2R)-2-azaniumyl-2-carboxylatoethyl]sulfanyl}butanoate in the cytosol. O-Succinyl-L-homoserine succinate-lyase (adding cysteine) (EC 2.5.1.48), encoded by NODE_2_359248_357947.
- Selenocysteine + O-Succinylhomoserine ⇌ H+ + Succinate + Selenocystathionine in the cytosol. O4-succinyl-L-homoserine:L-selenocysteine Se-(3-amino-3-carboxypropyl)transferase (EC 2.5.1.48), encoded by NODE_2_359248_357947.
- Selenocysteine + O-Phosphorylhomoserine ⇌ H+ + Phosphate + Selenocystathionine in the cytosol. O-phosphorylhomoserine:selenocysteine Se-(3-amino-3-carboxypropyl)transferase (EC 2.5.1.48), encoded by NODE_2_359248_357947. KEGG R04944; MetaNetX MNXR109239.
- H2O + (2R)-2-azaniumyl-4-{[(2R)-2-azaniumyl-2-carboxylatoethyl]sulfanyl}butanoate → NH3 + Pyruvate + Homocysteine in the cytosol. L-cystathionine L-homocysteine-lyase (deaminating; pyruvate-forming) (EC 4.4.1.13, 4.4.1.6, 4.4.1.8), encoded by NODE_1_537906_536845 or NODE_2_208212_206974 or NODE_2_359248_357947 or NODE_3_63596_62379.
- MTTL + O-Succinyl-L-homoserine → H+ + L-Methionine + Succinate in the cytosol. O-succinylhomoserine lyase (methanethiol) (EC 2.5.1.48), encoded by NODE_2_359248_357947.
- H2O + H+ + S-Alkyl-L-cysteine → NH3 + Pyruvate + Alkyl thiol in the cytosol. S-Alkyl-L-cysteine alkylthiol-lyase (deaminating) (EC 4.4.1.13, 4.4.1.6, 4.4.1.8), encoded by NODE_1_537906_536845 or NODE_2_208212_206974 or NODE_2_359248_357947 or NODE_3_63596_62379. KEGG R02953; MetaNetX MNXR107849.
- H2O + H+ + S-Aryl-L-cysteine → NH3 + Pyruvate + RSH in the cytosol. RS-CH2-CH(NH3+)COO- thiol-lyase (deaminating) (EC 4.4.1.13, 4.4.1.6, 4.4.1.8), encoded by NODE_1_537906_536845 or NODE_2_208212_206974 or NODE_2_359248_357947 or NODE_3_63596_62379. KEGG R03528; MetaNetX MNXR108231.